A KEGG organism pathway
Organism: Burkholderia cenocepacia J2315 (Prokaryotes > Bacteria > Betaproteobacteria > Burkholderia)
Genes are placed on KEGG's reference pathway by orthology. The organism may not use every step.

Genes
* BCAM2691: alpha-methylacyl-CoA racemase [K01796; EC 5.1.99.4]
* BCAL1541: putative acyl-CoA synthetase [K01897; EC 6.2.1.3]
* BCAL2772: putative AMP-binding enzyme [K01897; EC 6.2.1.3]
* fadD (BCAL3474): long-chain-fatty-acid--CoA ligase [K01897; EC 6.2.1.3]
* BCAS0616: acyl-CoA synthetase [K01897; EC 6.2.1.3]
* BCAM1106: putative oxidoreductase [K00803; EC 2.5.1.26]
* BCAL2735: isocitrate dehydrogenase [NADP] [K00031; EC 1.1.1.42]
* BCAL2736: isocitrate dehydrogenase [K00031; EC 1.1.1.42]
* BCAL0631: putative hydroxymethylglutaryl-CoA lyase [K01640; EC 4.1.3.4]
* BCAL1750: conserved hypothetical protein [K01640; EC 4.1.3.4]
* BCAM2661: putative Hgml family protein [K01640; EC 4.1.3.4]
* BCAL3477: putative catalase [K03781; EC 1.11.1.6]
* BCAM0181: putative catalase [K03781; EC 1.11.1.6]
* BCAM0931: catalase precursor [K03781; EC 1.11.1.6]
* sodC (BCAL2643): superoxide dismutase SodC [K04565; EC 1.15.1.1]
* sodB (BCAL2757): superoxide dismutase SodB [K04564; EC 1.15.1.1]

This pathway is Peroxisome - Burkholderia cenocepacia J2315.
KEGG pathway bcj04146
Class: Cellular Processes > Transport and catabolism
